One subsystem of 2702.92 (emmamglass/bacterialvaginosis_interactions), a genome-scale metabolic model of Gardnerella vaginalis: 3 reactions and 3 genes.
The model file names no subsystems; reactions are grouped by the subsystem or pathway that their identifiers have in BiGG, VMH, KEGG or MetaCyc, so a group may be only a fragment of its pathway.
The model names genes by KEGG entries, such as gvg:HMPREF0421_20056. These are probably homologs, not this organism's own genes.

- Glyceraldehyde3-phosphate + Glycerone-phosphate <-> D-fructose-1,6-bisphosphate in the cytosol. Fructose-Bisphosphate Aldolase, Putative (EC 4.1.2.13), encoded by gvg:HMPREF0421_20056.
- D-arabino-6-Phospho-hex-3-ulose <-> D-fructose-6-phosphate in the cytosol. D-Arabino-Hex-3-Ulose-6-Phosphate Isomerase (EC 5.3.1.27), encoded by gvg:HMPREF0421_21239.
- CO2 + 3 H+ + Reducedferredoxin <-> CO + H2O + Oxidizedferredoxin in the cytosol. carbon-monoxide,water:ferredoxin oxidoreductase (EC 1.2.7.4), encoded by cthm:CFE_0172.

Subsystem: Methane metabolism